combined_model (LewisLabUCSD/celegans_reconciliation): sorbitol degradation I
Organism: an organism or community that the file does not name
3 reactions and 2 genes.

reaction | equation | compartment | EC | gene rule | PMID
D-sorbitol 2-dehydrogenase | Nicotinamide adenine dinucleotide + D-sorbitol → Nicotinamide adenine dinucleotide - reduced + H+ + D-Fructose | mitochondrion | 1.1.1.14 | R04B5.5 | -
D-sorbitol 2-dehydrogenase | D-sorbitol + Nicotinamide adenine dinucleotide → H+ + Nicotinamide adenine dinucleotide - reduced + D-Fructose | nucleus | 1.1.1.14 | R04B5.6 | -
D-sorbitol 2-dehydrogenase | Nicotinamide adenine dinucleotide + D-sorbitol → H+ + Nicotinamide adenine dinucleotide - reduced + D-Fructose | cytosol | 1.1.1.14 | (R04B5.5) or (R04B5.6) | -

Genes: R04B5.5, R04B5.6